A KEGG organism pathway
Organism: Escherichia coli K-12 BW2952 (Prokaryotes > Bacteria > Enterobacteria > Escherichia)
The steps and any description are KEGG's general ones. This genome's genes are matched to them by orthology.

Reaction sequence 1
(1) L-Aspartate => Iminoaspartate. L-Aspartate + Oxygen <=> Iminoaspartate + Hydrogen peroxide (R00481, EC 1.4.3.16). Catalysed by L-aspartate oxidase: nadB (BWG_2338).
(2) Iminoaspartate => Quinolinate. Quinolinate + 2 H2O + Orthophosphate <=> Iminoaspartate + Glycerone phosphate (R04292, EC 2.5.1.72). Catalysed by quinolinate synthase: nadA (BWG_0602).
(3) Quinolinate => Nicotinate D-ribonucleotide. Nicotinate D-ribonucleotide + Diphosphate + CO2 <=> Quinolinate + 5-Phospho-alpha-D-ribose 1-diphosphate (R03348, EC 2.4.2.19). Catalysed by nicotinate-nucleotide pyrophosphorylase (carboxylating): nadC (BWG_0102).
(4) Nicotinate D-ribonucleotide <=> Deamino-NAD+. ATP + Nicotinate D-ribonucleotide <=> Diphosphate + Deamino-NAD+ (R03005, EC 2.7.7.1, 2.7.7.18). Catalysed by nicotinate-nucleotide adenylyltransferase: nadD (BWG_0510); HTH-type transcriptional regulator, transcriptional repressor of NAD biosynthesis genes: nadR (BWG_4082).
(5) Deamino-NAD+ => NAD+. ATP + Deamino-NAD+ + Ammonia <=> AMP + Diphosphate + NAD+ (R00189, EC 6.3.1.5). Catalysed by NAD+ synthase: nadE (BWG_1553).

Further reactions
- Succinate semialdehyde => Succinate. Succinate semialdehyde + NAD+ + H2O <=> Succinate + NADH + H+ (R00713, EC 1.2.1.16, 1.2.1.24). Catalysed by succinate-semialdehyde dehydrogenase / glutarate-semialdehyde dehydrogenase: gabD (BWG_2404); succinate-semialdehyde dehydrogenase: sad (BWG_1344).
- Succinate semialdehyde => Succinate. Succinate semialdehyde + NADP+ + H2O <=> Succinate + NADPH + H+ (R00714, EC 1.2.1.16, 1.2.1.79). Catalysed by succinate-semialdehyde dehydrogenase / glutarate-semialdehyde dehydrogenase: gabD; succinate-semialdehyde dehydrogenase: sad.
- Nicotinate D-ribonucleotide <=> Nicotinate. Nicotinate D-ribonucleotide + Diphosphate + ADP + Orthophosphate <=> Nicotinate + 5-Phospho-alpha-D-ribose 1-diphosphate + ATP + H2O + H+ (R01724, EC 6.3.4.21). Catalysed by nicotinate phosphoribosyltransferase: pncB (BWG_0783).
- Nicotinate D-ribonucleotide => Nicotinate D-ribonucleoside. Nicotinate D-ribonucleotide + H2O <=> Nicotinate D-ribonucleoside + Orthophosphate (R03346, EC 3.1.3.5). Catalysed by 5'-nucleotidase: nagD (BWG_0535); 5'/3'-nucleotidase: surE (BWG_2480); 5'-nucleotidase / UDP-sugar diphosphatase: ushA (BWG_0361).
- Nicotinate D-ribonucleoside <=> Nicotinate. Nicotinate D-ribonucleoside + Orthophosphate <=> Nicotinate + alpha-D-Ribose 1-phosphate + H+ (R02295, EC 2.4.2.1). Catalysed by purine-nucleoside phosphorylase: xapA (BWG_2168); purine-nucleoside phosphorylase: deoD (BWG_4076).
- Deamino-NAD+ => Nicotinate D-ribonucleotide. Deamino-NAD+ + H2O <=> AMP + Nicotinate D-ribonucleotide (R03004, EC 3.6.1.22, 3.6.1.9). Catalysed by NAD+ diphosphatase: nudC (BWG_3656); nucleoside triphosphate diphosphatase: mazG (BWG_2516).
- Nicotinamide => Nicotinate. Nicotinamide + H2O <=> Nicotinate + Ammonia (R01268, EC 3.5.1.19). Catalysed by nicotinamidase/pyrazinamidase: pncA (BWG_1581).
- NAD+ => Nicotinamide D-ribonucleotide. NAD+ + H2O <=> AMP + Nicotinamide D-ribonucleotide (R00103, EC 3.6.1.22, 3.6.1.9). Catalysed by NAD+ diphosphatase: nudC; nucleoside triphosphate diphosphatase: mazG.
- Nicotinamide D-ribonucleotide <=> NAD+. ATP + Nicotinamide D-ribonucleotide <=> Diphosphate + NAD+ (R00137, EC 2.7.7.1, 2.7.7.18). Catalysed by nicotinate-nucleotide adenylyltransferase: nadD; HTH-type transcriptional regulator, transcriptional repressor of NAD biosynthesis genes: nadR.
- NAD+ => NADP+. ATP + NAD+ <=> ADP + NADP+ (R00104, EC 2.7.1.23). Catalysed by NAD+ kinase: nadK (BWG_2373).
- NAD+ <=> NADP+. NADPH + NAD+ <=> NADP+ + NADH (R00112, EC 1.6.1.1). Catalysed by NAD(P) transhydrogenase: sthA (BWG_3630).
- NAD+ => Nicotinamide. NAD+ + Histone N6-acetyl-L-lysine + H2O <=> Nicotinamide + Histone-L-lysine + O-Acetyl-ADP-ribose + H+ (R10633, EC 2.3.1.286). Catalysed by NAD-dependent protein deacetylase/lipoamidase: cobB (BWG_0968).
- NAD+ => Nicotinamide. NAD+ + Protein N6-acetyl-L-lysine + H2O <=> Nicotinamide + Protein lysine + O-Acetyl-ADP-ribose + H+ (R10634, EC 2.3.1.286). Catalysed by NAD-dependent protein deacetylase/lipoamidase: cobB.
- NAD+ <=> NADP+. NADPH + NAD+ + H+ <=> NADP+ + NADH + H+ (R13176, EC 7.1.1.1). Catalysed by proton-translocating NAD(P)+ transhydrogenase subunit alpha: pntA (BWG_1418); proton-translocating NAD(P)+ transhydrogenase subunit beta: pntB (BWG_1417).
- Nicotinamide D-ribonucleotide => Nicotinate D-ribonucleotide. Nicotinamide D-ribonucleotide + H2O <=> Nicotinate D-ribonucleotide + Ammonia (R02322, EC 3.5.1.42). Catalysed by nicotinamide-nucleotide amidase: ygaD (BWG_2436).
- Nicotinamide D-ribonucleotide => Nicotinamide-beta-riboside. Nicotinamide D-ribonucleotide + H2O <=> Nicotinamide-beta-riboside + Orthophosphate (R02323, EC 3.1.3.5). Catalysed by 5'-nucleotidase: nagD; 5'/3'-nucleotidase: surE; 5'-nucleotidase / UDP-sugar diphosphatase: ushA.
- Nicotinamide-beta-riboside <=> Nicotinamide. Nicotinamide-beta-riboside + Orthophosphate <=> Nicotinamide + alpha-D-Ribose 1-phosphate (R02294, EC 2.4.2.1). Catalysed by purine-nucleoside phosphorylase: xapA; purine-nucleoside phosphorylase: deoD.
- Nicotinamide-beta-riboside => Nicotinamide D-ribonucleotide. ATP + Nicotinamide-beta-riboside <=> ADP + Nicotinamide D-ribonucleotide (R02324, EC 2.7.1.22). Catalysed by HTH-type transcriptional regulator, transcriptional repressor of NAD biosynthesis genes: nadR.

The pathway described above: Nicotinate and nicotinamide metabolism - Escherichia coli K-12 BW2952
KEGG pathway ebw00760
Class: Metabolism > Metabolism of cofactors and vitamins

Modules complete in this genome
- NAD biosynthesis, aspartate => quinolinate => NAD (M00115)
